lgmncmodiMM904_NADcorrected_1127_MTHFDi (tlawrence3/Tasmanian-Devil): Transport, Peroxisomal
Organism: Saccharomyces cerevisiae S288C
5 reactions.
The model file names no subsystems; reactions are grouped by the subsystem or pathway that their identifiers have in BiGG, VMH, KEGG or MetaCyc, so a group may be only a fragment of its pathway.

reaction | equation | compartment | EC | gene rule | PMID
Cystathione peroxisomal transport | L_Cystathionine [cytosol] <=> L_Cystathionine [peroxisome] | several | - | - | -
Homocysteine peroxisomal transport via proton symport | L_Homocysteine [cytosol] <=> L_Homocysteine [peroxisome] | several | - | - | -
Malateoxaloacetate shuttle | L_Malate [peroxisome] + Oxaloacetate [cytosol] <=> L_Malate [cytosol] + Oxaloacetate [peroxisome] | several | - | - | -
Oxidized thioredoxin peroxisomal transport via diffusion | Oxidized_thioredoxin [cytosol] <=> Oxidized_thioredoxin [peroxisome] | several | - | - | -
Reduced thioredoxin peroxisomal transport via diffusion | Reduced_thioredoxin [cytosol] <=> Reduced_thioredoxin [peroxisome] | several | - | - | -